A KEGG organism pathway
Organism: Acidithiobacillus caldus SM-1 (Prokaryotes > Bacteria > other Pseudomonadota > Acidithiobacillus)
Derived from the reference map by orthology, which does not show that the pathway is active here.

Reaction sequence 1
1. L-Aspartate => Iminoaspartate. L-Aspartate + Oxygen <=> Iminoaspartate + Hydrogen peroxide (R00481, EC 1.4.3.16). Catalysed by L-aspartate oxidase: Atc_2306.
2. Iminoaspartate => Quinolinate. Quinolinate + 2 H2O + Orthophosphate <=> Iminoaspartate + Glycerone phosphate (R04292, EC 2.5.1.72). Catalysed by quinolinate synthase: Atc_2792.
3. Quinolinate => Nicotinate D-ribonucleotide. Nicotinate D-ribonucleotide + Diphosphate + CO2 <=> Quinolinate + 5-Phospho-alpha-D-ribose 1-diphosphate (R03348, EC 2.4.2.19). Catalysed by nicotinate-nucleotide pyrophosphorylase (carboxylating): Atc_0720.
4. Nicotinate D-ribonucleotide <=> Deamino-NAD+. ATP + Nicotinate D-ribonucleotide <=> Diphosphate + Deamino-NAD+ (R03005, EC 2.7.7.18). Catalysed by nicotinate-nucleotide adenylyltransferase: Atc_2824.
5. Deamino-NAD+ => NAD+. ATP + Deamino-NAD+ + L-Glutamine + H2O <=> AMP + Diphosphate + NAD+ + L-Glutamate (R00257, EC 6.3.5.1). Catalysed by NAD+ synthase (glutamine-hydrolysing): Atc_2436.

Further reactions
- Nicotinate D-ribonucleotide => Nicotinate D-ribonucleoside. Nicotinate D-ribonucleotide + H2O <=> Nicotinate D-ribonucleoside + Orthophosphate (R03346, EC 3.1.3.5). Catalysed by 5'/3'-nucleotidase: Atc_0305.
- Nicotinamide D-ribonucleotide <=> NAD+. ATP + Nicotinamide D-ribonucleotide <=> Diphosphate + NAD+ (R00137, EC 2.7.7.18). Catalysed by nicotinate-nucleotide adenylyltransferase: Atc_2824.
- NAD+ => NADP+. ATP + NAD+ <=> ADP + NADP+ (R00104, EC 2.7.1.23). Catalysed by NAD+ kinase: Atc_0399.
- Nicotinamide D-ribonucleotide => Nicotinate D-ribonucleotide. Nicotinamide D-ribonucleotide + H2O <=> Nicotinate D-ribonucleotide + Ammonia (R02322, EC 3.5.1.42). Catalysed by nicotinamide-nucleotide amidase: Atc_1686.
- Nicotinamide D-ribonucleotide => Nicotinamide-beta-riboside. Nicotinamide D-ribonucleotide + H2O <=> Nicotinamide-beta-riboside + Orthophosphate (R02323, EC 3.1.3.5). Catalysed by 5'/3'-nucleotidase: Atc_0305.

The pathway described above: Nicotinate and nicotinamide metabolism - Acidithiobacillus caldus SM-1
KEGG pathway acu00760
Class: Metabolism > Metabolism of cofactors and vitamins

Modules complete in this genome
- NAD biosynthesis, aspartate => quinolinate => NAD (M00115)
